SRR9220442.asm1 (Gibbons-Lab/2021_microbiome_course_data): Pentose and glucuronate interconversions
Organism: an organism or community that the file does not name
6 reactions and 3 genes.
The model file names no subsystems; reactions are grouped by the subsystem or pathway that their identifiers have in BiGG, VMH, KEGG or MetaCyc, so a group may be only a fragment of its pathway.

- Alpha-L-Arabinan (3 subunits) + 2 H2O => 3 L-Arabinose in the extracellular space. Alpha-N-arabinofuranosidase, encoded by k141_17_3.
- D-Arabitol [extracellular space] + H+ [extracellular space] => D-Arabitol [cytosol] + H+ [cytosol]. D-arabinitol transport in via proton symporter, encoded by k141_18_356.
- D-Arabitol + NAD+ <=> H+ + NADH + D-Xylulose in the cytosol. D-arabitol dehydrogenase (EC 1.1.1.11), no gene assigned.
- L-Arabinose + H+ + NADPH => L Arabinitol + NADP+ in the cytosol. Arabinose reductase (EC 1.1.1.2, 1.1.1.21), encoded by k141_16_45.
- H+ [extracellular space] + Ribitol [extracellular space] => H+ [cytosol] + Ribitol [cytosol]. Ribitol transport in via proton symporter, encoded by k141_18_356.
- NAD+ + Ribitol <=> H+ + NADH + D-Ribulose in the cytosol. Ribitol dehydrogenase (EC 1.1.1.56), no gene assigned.

Genes: k141_17_3, k141_18_356, k141_16_45